Transport, Mitochondrial in an organism or community that the file does not name
Subsystem of bin31_SPAdes_re-assembly_contigs.fa_assembly.RAST.mdl (vicru93/Community-scale-metabolic-modelling-in-AD), a genome-scale metabolic model of an organism or community that the file does not name. It holds 4 reactions and 1 gene.
The model file names no subsystems; reactions are grouped by the subsystem or pathway that their identifiers have in BiGG, VMH, KEGG or MetaCyc, so a group may be only a fragment of its pathway.

- L-Glutamate [extracellular space] + H+ [extracellular space] ⇌ L-Glutamate [cytosol] + H+ [cytosol]. GLUt2, encoded by bin31_SPAdes_re-assembly_contigs.fa_assembly.RAST.CDS.1780. MetaNetX MNXR100300.
- CO2 [extracellular space] ⇌ CO2 [cytosol]. CO2 transporter via diffusion, no gene assigned. MetaNetX MNXR96810.
- CoA [extracellular space] → CoA [cytosol]. CoA transporter, no gene assigned. MetaNetX MNXR96815.
- L-Tryptophan [extracellular space] + H+ [extracellular space] → L-Tryptophan [cytosol] + H+ [cytosol]. L-tryptophan transport in via proton symport (EC 2.A.3.1.-), no gene assigned. MetaNetX MNXR104950.